Glutathione metabolism in an organism or community that the file does not name
Subsystem of 1496.2547.PATRIC.KEGGprot.bhi (csbl/cdifficile_diet_interactions), a genome-scale metabolic model of an organism or community that the file does not name. It holds 8 reactions and 9 genes.
The model file names no subsystems; reactions are grouped by the subsystem or pathway that their identifiers have in BiGG, VMH, KEGG or MetaCyc, so a group may be only a fragment of its pathway.
The model names genes by KEGG entries, such as cdf:CD630_08900. These are probably homologs, not this organism's own genes.

reaction | equation | compartment | EC | gene rule | PMID
S-adenosylmethioninamine:cadaverine 3-aminopropyltransferase | Cadaverine + S-Adenosylmethioninamine ⇌ Aminopropylcadaverine + H+ + 5-Methylthioadenosine | cytosol | 2.5.1.16 | cdf:CD630_08900 | -
(5-Glutamyl)-peptide:amino-acid 5-glutamyltransferase | R-S-Glutathione + H2O ⇌ R-S-Cysteinylglycine + L-Glutamate | cytosol | 2.3.2.2 | hpaz:K756_11830 or cdf:CD630_15340 | -
Glutathione Gamma-Glutamylaminopeptidase | H2O + GSH ⇌ L-Glutamate + Cys-Gly | cytosol | 2.3.2.2, 3.4.19.13 | hpaz:K756_11830 or cdf:CD630_15340 | -
L-cysteinylglycine dipeptidase | Cys-Gly + H2O ⇌ Glycine + L-Cysteine | cytosol | 3.4.11.1, 3.4.11.2, 3.4.11.23 | cdc:CD196_1162 or ise:JBKA6_1364 or cdf:CD630_07080 or fla:SY85_08705 | -
Cytosol Aminopeptidase | R-S-Cysteinylglycine + H2O ⇌ R-S-Alanine + Glycine | cytosol | 3.4.11.1, 3.4.11.2, 3.4.11.23 | cdc:CD196_1162 or ise:JBKA6_1364 or cdf:CD630_07080 or fla:SY85_08705 | -
Glutathione:L-Amino-Acid 5-Glutamyltransferase | L-Amino acid + GSH ⇌ (5-L-Glutamyl)-L-amino acid + Cys-Gly | cytosol | 2.3.2.2 | hpaz:K756_11830 or cdf:CD630_15340 | -
Glutathione Reductase (Nadph) | NADPH + Oxidized glutathione + H+ ⇌ NADP + 2 GSH | cytosol | 1.6.4.2, 1.8.1.7 | llm:llmg_2331 | -
GLUTATHIONE PEROXIDASE 6 | H2O2 + 2 GSH → 2 H2O + Oxidized glutathione | cytosol | 1.11.1.9 | hyh:D3Y59_01250 | -

Genes: llm:llmg_2331, cdc:CD196_1162, ise:JBKA6_1364, cdf:CD630_07080, fla:SY85_08705, cdf:CD630_08900, hpaz:K756_11830, cdf:CD630_15340, hyh:D3Y59_01250